Reactions with no subsystem in Lactiplantibacillus plantarum (part 1 of 2)
Subsystem of Lactobacillus plantarum strain JBE245 (Tjmoutinho/Lactobacillus), a genome-scale metabolic model of Lactiplantibacillus plantarum. It holds 291 reactions and 246 genes.

- H2O + N-Acyl-L-aspartate ⇌ L-Aspartate + Carboxylic acid in the cytosol. N-Acyl-L-aspartate amidohydrolase (EC 3.5.1.15), encoded by 1590_._192_._peg_._2270.
- H2O + gly-asp-L ⇌ Glycine + L-Aspartate in the cytosol. aminopeptidase (EC 3.4.13.18), encoded by 1590_._192_._peg_._236 or 1590_._192_._peg_._1443.
- H2O + Gly-Phe ⇌ Glycine + L-Phenylalanine in the cytosol. Gly-Phe aminopeptidase (EC 3.4.11.2), encoded by 1590_._192_._peg_._236 or 1590_._192_._peg_._1443.
- H2O + L-alanylglycine ⇌ Glycine + L-Alanine in the cytosol. aminopeptidase (EC 3.4.13.18), encoded by 1590_._192_._peg_._236 or 1590_._192_._peg_._1443.
- H2O + Gly-Tyr ⇌ Glycine + L-Tyrosine in the cytosol. Gly-Try aminopeptidase (EC 3.4.11.2), encoded by 1590_._192_._peg_._236 or 1590_._192_._peg_._1443.
- H2O + Gly-Gln ⇌ Glycine + L-Glutamine in the cytosol. aminopeptidase (EC 3.4.13.18), encoded by 1590_._192_._peg_._236 or 1590_._192_._peg_._1443.
- H2O + Gly-Cys ⇌ Glycine + L-Cysteine in the cytosol. Gly-Cys aminopeptidase (EC 3.4.11.2), encoded by 1590_._192_._peg_._236 or 1590_._192_._peg_._1443.
- H2O + gly-glu-L ⇌ L-Glutamate + Glycine in the cytosol. methionyl aminopeptidase, encoded by 1590_._192_._peg_._236 or 1590_._192_._peg_._1443.
- ATP + L-Glutamate + 10-Formyltetrahydrofolate → ADP + Phosphate + H+ + 10-Formyl-THF-L-glutamate in the cytosol. 10-Formyltetrahydrofolate:L-glutamate ligase (ADP-forming) (EC 6.3.2.12, 6.3.2.17), encoded by (1590_._192_._peg_._2078 or 1590_._192_._peg_._2850) and (1590_._192_._peg_._2078 or 1590_._192_._peg_._2850).
- H2O + ala-L-glu-L ⇌ L-Glutamate + L-Alanine in the cytosol. methionyl aminopeptidase, encoded by 1590_._192_._peg_._236 or 1590_._192_._peg_._1443.
- 2-Oxoglutarate + 4-Hydroxy-L-glutamate ⇌ L-Glutamate + 4-Hydroxy-2-oxoglutarate in the cytosol. 4-Hydroxy-L-glutamate:2-oxoglutarate aminotransferase (EC 2.6.1.23), encoded by 1590_._192_._peg_._1156 or 1590_._192_._peg_._1308 or 1590_._192_._peg_._1310 or 1590_._192_._peg_._1576 or 1590_._192_._peg_._2321 or 1590_._192_._peg_._2322 or 1590_._192_._peg_._786.
- ATP + L-Glutamate + H+ ⇌ ADP + L-Glutamyl 1-phosphate in the cytosol. ATP:L-glutamate 1-phosphotransferase (EC 2.7.2.13), encoded by 1590_._192_._peg_._713.
- 41.2914 ATP + 0.00793966 NAD + 0.00793966 NADP + 0.00793966 CoA + 0.00793966 FAD + 0.00793966 Pyridoxal phosphate + 0.00793966 S-Adenosyl-L-methionine + 0.261005 L-Glutamate + 0.00793966 Heme + 0.00793966 Mn2+ + 0.409331 Glycine + 0.00793966 Zn2+ + 0.267561 L-Alanine + 0.0424026 GTP + 0.323695 L-Lysine + 0.148326 L-Aspartate + 0.00793966 GSH + 0.00793966 Sulfate + 0.193398 L-Arginine + 0.0261242 CTP + 0.261005 L-Glutamine + 0.216753 L-Serine + 0.00793966 TPP + 0.00793966 Cu2+ + 0.113498 L-Methionine + 0.0282247 UTP + 0.00793966 Ca2+ + 0.0544956 L-Tryptophan + 0.176189 L-Phenylalanine + 41.257 H+ + 0.11104 L-Tyrosine + 0.056954 L-Cysteine + 0.00793966 Tetrahydrofolate + 0.00793966 Cl- + 0.34746 L-Leucine + 0.014921 dATP + 0.00793966 Putrescine + 0.0819482 L-Histidine + 0.161028 L-Proline + 0.148326 L-Asparagine + 0.00793966 Co2+ + 0.307716 L-Valine + 0.186842 L-Threonine + 0.00793966 Calomide + 0.00793966 10-Formyltetrahydrofolate + 0.00793966 K+ + 0.00793966 Riboflavin + 0.011954 dGTP + 0.00793966 Mg + 0.00793966 Spermidine + 0.270429 L-Isoleucine + 0.00793966 5-Methyltetrahydrofolate + 0.011954 dCTP + 0.014921 TTP + 0.00793966 Siroheme + 0.00180606 Bactoprenyl diphosphate + 0.00793966 Fe2+ + 0.00793966 fe3 + 0.00180606 tcam + 0.00793966 ACP + 0.00793966 2-Demethylmenaquinone 8 + 0.00793966 Menaquinone 8 + 0.00858713 phosphatidylethanolamine dioctadecanoyl + 0.00858713 Phosphatidylglycerol dioctadecanoyl + 0.00793966 Ubiquinone-8 + 0.00180606 Peptidoglycan polymer (n subunits) + 0.00180606 glycerol teichoic acid (n=45), linked, unsubstituted + 0.00180606 glycerol teichoic acid (n=45), linked, D-ala substituted + 0.00180606 glycerol teichoic acid (n=45), linked, glucose substituted + 0.00858713 Diisoheptadecanoylphosphatidylethanolamine + 0.00858713 Dianteisoheptadecanoylphosphatidylethanolamine + 0.00858713 Diisoheptadecanoylphosphatidylglycerol + 0.00858713 Dianteisoheptadecanoylphosphatidylglycerol + 0.00180606 Stearoyllipoteichoic acid (n=24), linked, unsubstituted + 0.00180606 Isoheptadecanoyllipoteichoic acid (n=24), linked, unsubstituted + 0.00180606 Anteisoheptadecanoyllipoteichoic acid (n=24), linked, unsubstituted + 0.00180606 Stearoyllipoteichoic acid (n=24), linked, glucose substituted + 0.00180606 Isoheptadecanoyllipoteichoic acid (n=24), linked, glucose substituted + 0.00180606 Anteisoheptadecanoyllipoteichoic acid (n=24), linked, glucose substituted + 0.00180606 Stearoyllipoteichoic acid (n=24), linked, N-acetyl-D-glucosamine + 0.00180606 Isoheptadecanoyllipoteichoic acid (n=24), linked, N-acetyl-D-glucosamine + 0.00180606 Anteisoheptadecanoyllipoteichoic acid (n=24), linked, N-acetyl-D-glucosamine + 0.00180606 Stearoyllipoteichoic acid (n=24), linked, D-alanine substituted + 0.00180606 Isoheptadecanoyllipoteichoic acid (n=24), linked, D-alanine substituted + 0.00180606 Anteisoheptadecanoyllipoteichoic acid (n=24), linked, D-alanine substituted + 0.00858713 Stearoylcardiolipin (B. subtilis) + 0.00858713 Isoheptadecanoylcardiolipin (B. subtilis) + 0.00858713 Anteisoheptadecanoylcardiolipin (B. subtilis) + Protein biosynthesis + DNA replication + RNA transcription → 45.354 H2O + 41.257 ADP + 41.2491 Phosphate + 0.184896 PPi + 0.00793966 Dimethylbenzimidazole + 0.00793966 Cobinamide + Biomass + 0.00793966 apo-ACP + 0.00722423 Peptidoglycan polymer (n-1 subunits) in the cytosol. GramPositiveBiomass auto biomass, no gene assigned.
- Prenol-45n teichoic acid-glucose substituted + Peptidoglycan polymer (n-1 subunits) ⇌ H+ + Undecaprenylphosphate + glycerol teichoic acid (n=45), linked, glucose substituted in the cytosol. Teichoic acid (glucose substituted) export (EC 3.6.3.40), encoded by 1590_._192_._peg_._318 and 1590_._192_._peg_._319.
- Prenol-45n teichoic acid + Peptidoglycan polymer (n-1 subunits) ⇌ H+ + Undecaprenylphosphate + glycerol teichoic acid (n=45), linked, unsubstituted in the cytosol. Teichoic acid (unsubstituted) export (EC 3.6.3.40), encoded by 1590_._192_._peg_._318 and 1590_._192_._peg_._319.
- Prenol-45n teichoic acid-alanine substituted + Peptidoglycan polymer (n-1 subunits) ⇌ H+ + Undecaprenylphosphate + glycerol teichoic acid (n=45), linked, D-ala substituted in the cytosol. Teichoic acid (D-alanine substituted) export (EC 3.6.3.40), encoded by 1590_._192_._peg_._318 and 1590_._192_._peg_._319.
- Undecaprenyl-diphospho-N-acetylmuramoyl--N-acetylglucosamine-L-ala-D-glu-meso-2-6-diaminopimeloyl-D-ala-D-ala + Peptidoglycan polymer (n-1 subunits) ⇌ Bactoprenyl diphosphate + Peptidoglycan polymer (n subunits) in the cytosol. Peptidoglycan subunit synthesis, encoded by 1590_._192_._peg_._1313 or 1590_._192_._peg_._1587.
- H2O + ala-L-Thr-L ⇌ L-Alanine + L-Threonine in the cytosol. methionyl aminopeptidase, encoded by 1590_._192_._peg_._236 or 1590_._192_._peg_._1443.
- H2O + Ala-Gln ⇌ L-Alanine + L-Glutamine in the cytosol. aminopeptidase (EC 3.4.13.18), encoded by 1590_._192_._peg_._236 or 1590_._192_._peg_._1443.
- H2O + ala-L-asp-L ⇌ L-Alanine + L-Aspartate in the cytosol. aminopeptidase (EC 3.4.13.18), encoded by 1590_._192_._peg_._236 or 1590_._192_._peg_._1443.
- H2O + Ala-His ⇌ L-Alanine + L-Histidine in the cytosol. aminopeptidase (EC 3.4.13.18), encoded by 1590_._192_._peg_._236 or 1590_._192_._peg_._1443.
- H2O + H+ + met-L-ala-L ⇌ L-Alanine + L-Methionine in the cytosol. methionyl aminopeptidase, encoded by 1590_._192_._peg_._236 or 1590_._192_._peg_._1443.
- H2O + Gly-Met ⇌ Glycine + L-Methionine in the cytosol. aminopeptidase (EC 3.4.13.18), encoded by 1590_._192_._peg_._236 or 1590_._192_._peg_._1443.
- H2O + Gly-Leu ⇌ Glycine + L-Leucine in the cytosol. Gly-Leu aminopeptidase (EC 3.4.11.2), encoded by 1590_._192_._peg_._236 or 1590_._192_._peg_._1443.
- H2O + Glycodeoxycholate ⇌ Glycine + Deoxycholate in the cytosol. Glycodeoxycholate amidohydrolase (EC 3.5.1.24), encoded by 1590_._192_._peg_._1801.
- H2O + gly-asn-L ⇌ Glycine + L-Asparagine in the cytosol. methionyl aminopeptidase, encoded by 1590_._192_._peg_._236 or 1590_._192_._peg_._1443.
- H2O + Taurodeoxycholate ⇌ Taurine + Deoxycholate in the cytosol. Taurodeoxycholate amidohydrolase (EC 3.5.1.24), encoded by 1590_._192_._peg_._1801.
- H2O + 2 NAD + L-Histidinol ⇌ 2 NADH + 3 H+ + L-Histidine in the cytosol. L-Histidinol:NAD+ oxidoreductase (EC 1.1.1.23), encoded by 1590_._192_._peg_._2233.
- ATP + L-Tyrosine + L-Cysteine + 1-deoxy-D-xylulose5-phosphate → H2O + CO2 + PPi + AMP + L-Alanine + 2 H+ + 4-Methyl-5--2-phosphoethyl-thiazole + 4-Hydroxy-benzylalcohol in the cytosol. thiazole phosphate synthesis, encoded by 1590_._192_._peg_._1958.
- Succinate + H+ + Cystathionine ⇌ L-Cysteine + O-Succinyl-L-homoserine in the cytosol. O-Succinyl-L-homoserine succinate-lyase (adding cysteine) (EC 2.5.1.48), encoded by 1590_._192_._peg_._2285.
- H2O + O-Acylcarnitine ⇌ Carboxylic acid + H+ + Carnitine in the cytosol. O-Acylcarnitine acylhydrolase (EC 3.1.1.28), encoded by 1590_._192_._peg_._1989.
- H2O + Amide ⇌ NH3 + Carboxylic acid in the cytosol. rxn07056 (EC 3.5.1.1, 3.5.1.12, 3.5.1.19), encoded by 1590_._192_._peg_._2244 or 1590_._192_._peg_._2902 or 1590_._192_._peg_._3038 or 1590_._192_._peg_._78.
- 24 UDP-glucose + Palmitoyllipoteichoic acid (n=24), linked, unsubstituted ⇌ 24 UDP + Palmitoyllipoteichoic acid (n=24), linked, glucose substituted in the cytosol. palmitoyl-lipoteichoic acid synthesis (n=24), linked, glucose substituted (EC 2.4.1.52), encoded by 1590_._192_._peg_._1170 or 1590_._192_._peg_._1175 or 1590_._192_._peg_._1176 or 1590_._192_._peg_._1177.
- CoA + Myristoyl-ACP ⇌ Myristoyl-CoA + ACP in the cytosol. [Acyl-carrier-protein] acetyltransferase, encoded by 1590_._192_._peg_._1512.
- CoA + H+ + Octodecanoyl-ACP ⇌ strcoa + ACP in the cytosol. stearyl-ACP:[acyl-carrier-protein] transferase (EC 2.3.1.3), encoded by 1590_._192_._peg_._1512.
- CoA + 2 H+ + 13-methyl-tetra-decanoyl-ACP ⇌ fa3coa + ACP in the cytosol. 13-methyl-tetra-decanoyl-ACP:[acyl-carrier-protein] transferase (EC 2.3.1.0), encoded by 1590_._192_._peg_._1512.
- 2-Methylbutyryl-CoA + ACP ⇌ CoA + H+ + 2-methylbutyryl-ACP in the cytosol. 2-methylbutanoyl-CoA:[acyl-carrier-protein] transferase (EC 2.3.1.0), encoded by 1590_._192_._peg_._1512.
- Malonyl-acyl-carrierprotein- + 2-methylbutyryl-ACP → CO2 + ACP + 4-methyl-3-oxo-hexanoyl-ACP in the cytosol. 4-methyl-3-oxo-hexanoyl-ACP:malonyl-[acyl-carrier-protein] C-acyltransferase (decarboxylating) (EC 2.3.1.0), encoded by (1590_._192_._peg_._1510 or 1590_._192_._peg_._525) and 1590_._192_._peg_._1514.
- Isobutyryl-CoA + ACP ⇌ CoA + H+ + isobutyryl-ACP in the cytosol. 2-methylpropionyl-CoA:[acyl-carrier-protein] transferase (EC 2.3.1.0), encoded by 1590_._192_._peg_._1512.
- Malonyl-acyl-carrierprotein- + isobutyryl-ACP → CO2 + ACP + 4-methyl-3-oxo-pentanoyl-ACP in the cytosol. 2-methylpropionyl-ACP:malonyl-[acyl-carrier-protein] C-acyltransferase (decarboxylating) (EC 2.3.1.0), encoded by (1590_._192_._peg_._1510 or 1590_._192_._peg_._525) and 1590_._192_._peg_._1514.
- CoA + 2 H+ + 14-methyl-hexa-decanoyl-ACP ⇌ fa12coa + ACP in the cytosol. 14-methyl-hexa-decanoyl-ACP:[acyl-carrier-protein] transferase (EC 2.3.1.0), encoded by 1590_._192_._peg_._1512.
- fa12coa + 1-anteisoheptadecanoyl-sn-glycerol 3-phosphate → CoA + H+ + 1,2-dianteisoheptadecanoyl-sn-glycerol 3-phosphate in the cytosol. anteisoheptadecanoyl-1-acylglycerol-3-phosphate O-acyltransferase (EC 2.3.1.51), no gene assigned.
- CTP + 1,2-dianteisoheptadecanoyl-sn-glycerol 3-phosphate ⇌ PPi + H+ + CDP-1,2-dianteisoheptadecanoylglycerol in the cytosol. anteisoheptadecanoyl-phosphatidate cytidylyltransferase (EC 2.7.7.41), encoded by 1590_._192_._peg_._1842.
- Glycerol-3-phosphate + CDP-1,2-dianteisoheptadecanoylglycerol ⇌ CMP + Dianteisoheptadecanoylphosphatidylglycerophosphate in the cytosol. anteisoheptadecanoyl-CDPdiacylglycerol:sn-glycerol-3-phosphate 3-phosphatidyltransferase (EC 2.7.8.5), encoded by 1590_._192_._peg_._2063.
- H2O + Dianteisoheptadecanoylphosphatidylglycerophosphate → Phosphate + H+ + Dianteisoheptadecanoylphosphatidylglycerol in the cytosol. anteisoheptadecanoyl-Phosphatidylglycerophosphate phosphohydrolase (EC 3.1.3.27), no gene assigned.
- 2 Dianteisoheptadecanoylphosphatidylglycerol → Glycerol + Anteisoheptadecanoylcardiolipin (B. subtilis) in the cytosol. anteisoheptadecanoyl-cardiolipin synthase, no gene assigned.
- H2O + Glycerophosphoglycerol ⇌ H+ + Glycerol-3-phosphate + Glycerol in the cytosol. Glycerophosphodiester phosphodiesterase (Glycerophosphoglycerol) (EC 3.1.4.46), encoded by 1590_._192_._peg_._1191 or 1590_._192_._peg_._1428 or 1590_._192_._peg_._2252.
- Glycerol-3-phosphate + CDP-1,2-diisopentadecanoylglycerol ⇌ CMP + Diisopentadecanoylphosphatidylglycerophosphate in the cytosol. isopentadecanoyl-CDPdiacylglycerol:sn-glycerol-3-phosphate 3-phosphatidyltransferase (EC 2.7.8.5), encoded by 1590_._192_._peg_._2063.
- Glycerol-3-phosphate + CDP-1,2-dianteisopentadecanoylglycerol ⇌ CMP + Dianteisopentadecanoylphosphatidylglycerophosphate in the cytosol. anteisopentadecanoyl-CDPdiacylglycerol:sn-glycerol-3-phosphate 3-phosphatidyltransferase (EC 2.7.8.5), encoded by 1590_._192_._peg_._2063.
- Glycerol-3-phosphate + CDP-1,2-dihexadecanoylglycerol ⇌ CMP + Phosphatidylglycerophosphate dihexadecanoyl in the cytosol. Phosphatidylglycerol synthase (n-C16:0) (EC 2.7.8.5), encoded by 1590_._192_._peg_._2063.
- Glycerol-3-phosphate + CDP-1,2-dioctadec-11-enoylglycerol ⇌ CMP + Phosphatidylglycerophosphate dioctadec-11-enoyl in the cytosol. Phosphatidylglycerol synthase (n-C18:1) (EC 2.7.8.5), encoded by 1590_._192_._peg_._2063.
- Glycerol-3-phosphate + CDP-1,2-diisohexadecanoylglycerol ⇌ CMP + Diisohexadecanoylphosphatidylglycerophosphate in the cytosol. isohexadecanoyl-CDPdiacylglycerol:sn-glycerol-3-phosphate 3-phosphatidyltransferase (EC 2.7.8.5), encoded by 1590_._192_._peg_._2063.
- Glycerol-3-phosphate + CDP-1,2-dioctadecanoylglycerol ⇌ CMP + Phosphatidylglycerophosphate dioctadecanoyl in the cytosol. Phosphatidylglycerol synthase (n-C18:0) (EC 2.7.8.5), encoded by 1590_._192_._peg_._2063.
- Glycerol-3-phosphate + CDP-1,2-ditetradec-7-enoylglycerol ⇌ CMP + Phosphatidylglycerophosphate ditetradec-7-enoyl in the cytosol. Phosphatidylglycerol synthase (n-C14:1) (EC 2.7.8.5), encoded by 1590_._192_._peg_._2063.
- Glycerol-3-phosphate + CDP-1,2-ditetradecanoylglycerol ⇌ CMP + Phosphatidylglycerophosphate ditetradecanoyl in the cytosol. Phosphatidylglycerol synthase (n-C14:0) (EC 2.7.8.5), encoded by 1590_._192_._peg_._2063.
- Glycerol-3-phosphate + CDP-1,2-diisoheptadecanoylglycerol ⇌ CMP + Diisoheptadecanoylphosphatidylglycerophosphate in the cytosol. isoheptadecanoyl-CDPdiacylglycerol:sn-glycerol-3-phosphate 3-phosphatidyltransferase (EC 2.7.8.5), encoded by 1590_._192_._peg_._2063.
- H2O + Diisoheptadecanoylphosphatidylglycerophosphate → Phosphate + H+ + Diisoheptadecanoylphosphatidylglycerol in the cytosol. isoheptadecanoyl-Phosphatidylglycerophosphate phosphohydrolase (EC 3.1.3.27), no gene assigned.
- 2 Diisoheptadecanoylphosphatidylglycerol → Glycerol + Isoheptadecanoylcardiolipin (B. subtilis) in the cytosol. isoheptadecanoyl-cardiolipin synthase, no gene assigned.
- Glycerol-3-phosphate + CDP-1,2-diisotetradecanoylglycerol ⇌ CMP + Diisotetradecanoylphosphatidylglycerophosphate in the cytosol. isotetradecanoyl-CDPdiacylglycerol:sn-glycerol-3-phosphate 3-phosphatidyltransferase (EC 2.7.8.5), encoded by 1590_._192_._peg_._2063.
- Glycerol-3-phosphate + CDP-1,2-didodecanoylglycerol ⇌ CMP + Phosphatidylglycerophosphate didodecanoyl in the cytosol. Phosphatidylglycerol synthase (n-C12:0) (EC 2.7.8.5), encoded by 1590_._192_._peg_._2063.
- Glycerol-3-phosphate + CDP-1,2-dihexadec-9-enoylglycerol ⇌ CMP + Phosphatidylglycerophosphate dihexadec-9-enoyl in the cytosol. Phosphatidylglycerol synthase (n-C16:1) (EC 2.7.8.5), encoded by 1590_._192_._peg_._2063.
- 2 H+ + Glycerol-3-phosphate + ocdca → H2O + 2-octadecanoyl-sn-glycerol 3-phosphate in the cytosol. Lysophospholipase L2 (2-acylglycerophosphotidate, n-C18:0) (EC 3.1.1.5), no gene assigned.
- H+ + ocdca + 2-octadecanoyl-sn-glycerol 3-phosphate → H2O + 1,2-dioctadecanoyl-sn-glycerol 3-phosphate in the cytosol. Phospholipase A1 (phosphatidate, n-C18:0) (periplasm) (EC 3.1.1.32), no gene assigned.
- CTP + 1,2-dioctadecanoyl-sn-glycerol 3-phosphate ⇌ PPi + H+ + CDP-1,2-dioctadecanoylglycerol in the cytosol. CDP-diacylglycerol synthetase (n-C18:0) (EC 2.7.7.41), encoded by 1590_._192_._peg_._1842.
- H2O + 1,2-dioctadecanoyl-sn-glycerol 3-phosphate → Phosphate + H+ + 1,2-Diacyl-sn-glycerol dioctadecanoyl in the cytosol. Phosphatidate phosphatase (n-C18:0) (EC 3.1.3.4), no gene assigned.
- UDP-glucose + 1,2-Diacyl-sn-glycerol dioctadecanoyl → UDP + Monoglucosyl-1,2 distearoylglycerol in the cytosol. stearoyl-UDP-glucosyltransferase (monoglucosyl), no gene assigned.
- UDP-glucose + Monoglucosyl-1,2 distearoylglycerol → UDP + Diglucosyl-1,2 distearoylglycerol in the cytosol. stearoyl-UDP-glucosyltransferase (diglucosyl), no gene assigned.
- 24 CDPglycerol + Diglucosyl-1,2 distearoylglycerol → 24 CMP + 24 H+ + Stearoyllipoteichoic acid (n=24), linked, unsubstituted in the cytosol. stearoyl-lipoteichoic acid synthesis (n=24), linked, unsubstituted (EC 2.7.8.12), no gene assigned.
- 24 UDP-glucose + Stearoyllipoteichoic acid (n=24), linked, unsubstituted ⇌ 24 UDP + Stearoyllipoteichoic acid (n=24), linked, glucose substituted in the cytosol. stearoyl-lipoteichoic acid synthesis (n=24), linked, glucose substituted (EC 2.4.1.52), encoded by 1590_._192_._peg_._1170 or 1590_._192_._peg_._1175 or 1590_._192_._peg_._1176 or 1590_._192_._peg_._1177.
- 24 ATP + 24 D-Alanine + Stearoyllipoteichoic acid (n=24), linked, unsubstituted → 24 PPi + 24 AMP + 48 H+ + Stearoyllipoteichoic acid (n=24), linked, D-alanine substituted in the cytosol. stearoyl-lipoteichoic acid synthesis (n=24), unlinked, D-alanine substituted, encoded by 1590_._192_._peg_._1813.
- 24 UDP-N-acetylglucosamine + Stearoyllipoteichoic acid (n=24), linked, unsubstituted → 24 UDP + Stearoyllipoteichoic acid (n=24), linked, N-acetyl-D-glucosamine in the cytosol. stearoyl-lipoteichoic acid synthesis (n=24), linked, N-acetylglucosamine substituted (EC 2.7.8.-), no gene assigned.
- Glycerol-3-phosphate + fa11coa → CoA + 1-isoheptadecanoyl-sn-glycerol 3-phosphate in the cytosol. isoheptadecanoyl-glycerol-3-phosphate O-acyltransferase (EC 2.3.1.15), no gene assigned.
- fa11coa + 1-isoheptadecanoyl-sn-glycerol 3-phosphate → CoA + H+ + 1,2-diisoheptadecanoyl-sn-glycerol 3-phosphate in the cytosol. isoheptadecanoyl-1-acylglycerol-3-phosphate O-acyltransferase (EC 2.3.1.51), no gene assigned.
- CTP + 1,2-diisoheptadecanoyl-sn-glycerol 3-phosphate ⇌ PPi + H+ + CDP-1,2-diisoheptadecanoylglycerol in the cytosol. isoheptadecanoyl-phosphatidate cytidylyltransferase (EC 2.7.7.41), encoded by 1590_._192_._peg_._1842.
- L-Serine + CDP-1,2-diisoheptadecanoylglycerol → CMP + 2 H+ + Diisoheptadecanoylphosphatidylserine in the cytosol. isoheptadecanoyl-CDPdiacylglycerol-serine O-phosphatidyltransferase (EC 2.7.8.8), no gene assigned.
- 2 H+ + Diisoheptadecanoylphosphatidylserine → CO2 + Diisoheptadecanoylphosphatidylethanolamine in the cytosol. isoheptadecanoyl-phosphatidylserine decarboxylase (EC 4.1.1.65), no gene assigned.
- ADP + 1,2-diisoheptadecanoyl-sn-glycerol 3-phosphate → ATP + 1,2-Diisoheptadecanoyl-sn-glycerol in the cytosol. isoheptadecanoyl-Diacylglycerol kinase (EC 2.7.1.107), no gene assigned.
- UDP-glucose + 1,2-Diisoheptadecanoyl-sn-glycerol → UDP + Monoglucosyl-1,2 diisoheptadecanoylglycerol in the cytosol. isoheptadecanoyl-UDP-glucosyltransferase (monoglucosyl), no gene assigned.
- UDP-glucose + Monoglucosyl-1,2 diisoheptadecanoylglycerol → UDP + Diglucosyl-1,2 diisoheptadecanoylglycerol in the cytosol. isoheptadecanoyl-UDP-glucosyltransferase (diglucosyl), no gene assigned.
- 24 CDPglycerol + Diglucosyl-1,2 diisoheptadecanoylglycerol → 24 CMP + 24 H+ + Isoheptadecanoyllipoteichoic acid (n=24), linked, unsubstituted in the cytosol. isoheptadecanoyl-lipoteichoic acid synthesis (n=24), linked, unsubstituted (EC 2.7.8.12), no gene assigned.
- 24 UDP-glucose + Isoheptadecanoyllipoteichoic acid (n=24), linked, unsubstituted ⇌ 24 UDP + Isoheptadecanoyllipoteichoic acid (n=24), linked, glucose substituted in the cytosol. isoheptadecanoyl-lipoteichoic acid synthesis (n=24), linked, glucose substituted (EC 2.4.1.52), encoded by 1590_._192_._peg_._1170 or 1590_._192_._peg_._1175 or 1590_._192_._peg_._1176 or 1590_._192_._peg_._1177.
- 24 ATP + 24 D-Alanine + Isoheptadecanoyllipoteichoic acid (n=24), linked, unsubstituted → 24 PPi + 24 AMP + 48 H+ + Isoheptadecanoyllipoteichoic acid (n=24), linked, D-alanine substituted in the cytosol. isoheptadecanoyl-lipoteichoic acid synthesis (n=24), unlinked, D-alanine substituted, encoded by 1590_._192_._peg_._1813.
- 24 UDP-N-acetylglucosamine + Isoheptadecanoyllipoteichoic acid (n=24), linked, unsubstituted → 24 UDP + Isoheptadecanoyllipoteichoic acid (n=24), linked, N-acetyl-D-glucosamine in the cytosol. isoheptadecanoyl-lipoteichoic acid synthesis (n=24), linked, N-acetylglucosamine substituted (EC 2.7.8.-), no gene assigned.
- Glycerol-3-phosphate + fa12coa → CoA + 1-anteisoheptadecanoyl-sn-glycerol 3-phosphate in the cytosol. anteisoheptadecanoyl-glycerol-3-phosphate O-acyltransferase (EC 2.3.1.15), no gene assigned.
- L-Serine + CDP-1,2-dianteisoheptadecanoylglycerol → CMP + 2 H+ + Dianteisoheptadecanoylphosphatidylserine in the cytosol. anteisoheptadecanoyl-CDPdiacylglycerol-serine O-phosphatidyltransferase (EC 2.7.8.8), no gene assigned.
- 2 H+ + Dianteisoheptadecanoylphosphatidylserine → CO2 + Dianteisoheptadecanoylphosphatidylethanolamine in the cytosol. anteisoheptadecanoyl-phosphatidylserine decarboxylase (EC 4.1.1.65), no gene assigned.
- H2O + 1,2-dianteisoheptadecanoyl-sn-glycerol 3-phosphate → Phosphate + H+ + 1,2-Dianteisoheptadecanoyl-sn-glycerol in the cytosol. anteisoheptadecanoyl-phosphatidic acid phosphatase (EC 3.1.3.4), no gene assigned.
- UDP-glucose + 1,2-Dianteisoheptadecanoyl-sn-glycerol → UDP + Monoglucosyl-1,2 dianteisoheptadecanoylglycerol in the cytosol. anteisoheptadecanoyl-UDP-glucosyltransferase (monoglucosyl), no gene assigned.
- UDP-glucose + Monoglucosyl-1,2 dianteisoheptadecanoylglycerol → UDP + Diglucosyl-1,2 dianteisoheptadecanoylglycerol in the cytosol. anteisoheptadecanoyl-UDP-glucosyltransferase (diglucosyl), no gene assigned.
- 24 CDPglycerol + Diglucosyl-1,2 dianteisoheptadecanoylglycerol → 24 CMP + 24 H+ + Anteisoheptadecanoyllipoteichoic acid (n=24), linked, unsubstituted in the cytosol. anteisoheptadecanoyl-lipoteichoic acid synthesis (n=24), linked, unsubstituted (EC 2.7.8.12), no gene assigned.
- 24 UDP-glucose + Anteisoheptadecanoyllipoteichoic acid (n=24), linked, unsubstituted ⇌ 24 UDP + Anteisoheptadecanoyllipoteichoic acid (n=24), linked, glucose substituted in the cytosol. anteisoheptadecanoyl-lipoteichoic acid synthesis (n=24), linked, glucose substituted (EC 2.4.1.52), encoded by 1590_._192_._peg_._1170 or 1590_._192_._peg_._1175 or 1590_._192_._peg_._1176 or 1590_._192_._peg_._1177.
- 24 ATP + 24 D-Alanine + Anteisoheptadecanoyllipoteichoic acid (n=24), linked, unsubstituted → 24 PPi + 24 AMP + 48 H+ + Anteisoheptadecanoyllipoteichoic acid (n=24), linked, D-alanine substituted in the cytosol. anteisoheptadecanoyl-lipoteichoic acid synthesis (n=24), unlinked, D-alanine substituted, encoded by 1590_._192_._peg_._1813.
- 24 UDP-N-acetylglucosamine + Anteisoheptadecanoyllipoteichoic acid (n=24), linked, unsubstituted → 24 UDP + Anteisoheptadecanoyllipoteichoic acid (n=24), linked, N-acetyl-D-glucosamine in the cytosol. anteisoheptadecanoyl-lipoteichoic acid synthesis (n=24), linked, N-acetylglucosamine substituted (EC 2.7.8.-), no gene assigned.
- CoA + 2 H+ + 12-methyl-tetra-decanoyl-ACP ⇌ fa4coa + ACP in the cytosol. 12-methyl-tetra-decanoyl-ACP:[acyl-carrier-protein] transferase (EC 2.3.1.0), encoded by 1590_._192_._peg_._1512.
- CoA + 2 H+ + 12-methyl-tridecanoyl-ACP ⇌ fa1coa + ACP in the cytosol. 12-methyl-tridecanoyl-ACP:[acyl-carrier-protein] transferase (EC 2.3.1.0), encoded by 1590_._192_._peg_._1512.
- CoA + 2 H+ + 15-methyl-hexa-decanoyl-ACP ⇌ fa11coa + ACP in the cytosol. 15-methyl-hexa-decanoyl-ACP:[acyl-carrier-protein] transferase (EC 2.3.1.0), encoded by 1590_._192_._peg_._1512.
- CoA + 2 H+ + 14-methyl-pentadecanoyl-ACP ⇌ fa6coa + ACP in the cytosol. 14-methyl-pentadecanoyl-ACP:[acyl-carrier-protein] transferase (EC 2.3.1.0), encoded by 1590_._192_._peg_._1512.
- Isovaleryl-CoA + ACP ⇌ CoA + H+ + isovaleryl-ACP in the cytosol. 3-methylbutanoyl-CoA:[acyl-carrier-protein] transferase (EC 2.3.1.0), encoded by 1590_._192_._peg_._1512.
- Malonyl-acyl-carrierprotein- + isovaleryl-ACP → CO2 + ACP + 5-methyl-3-oxo-hexanoyl-ACP in the cytosol. 3-methylbutanoyl-ACP:malonyl-[acyl-carrier-protein] C-acyltransferase (decarboxylating) (EC 2.3.1.0), encoded by (1590_._192_._peg_._1510 or 1590_._192_._peg_._525) and 1590_._192_._peg_._1514.
- NADPH + H+ + 5-methyl-3-oxo-hexanoyl-ACP → NADP + 5-methyl-3-hydroxy-hexanoyl-ACP in the cytosol. 5-methyl-3-oxo-hexanoyl-ACP:NADP+ oxidoreductase (EC 1.1.1.0), no gene assigned.
- 5-methyl-3-hydroxy-hexanoyl-ACP → H2O + 5-methyl-trans-hex-2-enoyl-ACP in the cytosol. 5-methyl-3-hydroxy-hexanoyl-ACP hydro-lyase (EC 4.2.1.0), no gene assigned.
- NADH + H+ + 5-methyl-trans-hex-2-enoyl-ACP → NAD + 5-methyl-hexanoyl-ACP in the cytosol. 5-methyl-trans-hex-2-enoyl-ACP:NAD+ oxidoreductase (A-specific) (EC 1.3.1.0), encoded by 1590_._192_._peg_._1520.
- Malonyl-acyl-carrierprotein- + 5-methyl-hexanoyl-ACP → CO2 + ACP + 7-methyl-3-oxo-octanoyl-ACP in the cytosol. 5-methyl-hexanoyl-ACP:malonyl-[acyl-carrier-protein] C-acyltransferase (decarboxylating) (EC 2.3.1.0), encoded by (1590_._192_._peg_._1510 or 1590_._192_._peg_._525) and 1590_._192_._peg_._1514.
- NADPH + H+ + 7-methyl-3-oxo-octanoyl-ACP → NADP + 7-methyl-3-hydroxy-octanoyl-ACP in the cytosol. 7-methyl-3-oxo-octanoyl-ACP:NADP+ oxidoreductase (EC 1.1.1.0), no gene assigned.
- 7-methyl-3-hydroxy-octanoyl-ACP → H2O + 7-methyl-trans-oct-2-enoyl-ACP in the cytosol. 7-methyl-3-hydroxy-octanoyl-ACP hydro-lyase (EC 4.2.1.0), no gene assigned.
- NADH + H+ + 7-methyl-trans-oct-2-enoyl-ACP → NAD + 7-methyl-octanoyl-ACP in the cytosol. 7-methyl-trans-oct-2-enoyl-ACP:NAD+ oxidoreductase (A-specific) (EC 1.3.1.0), encoded by 1590_._192_._peg_._1520.
- Malonyl-acyl-carrierprotein- + 7-methyl-octanoyl-ACP → CO2 + ACP + 9-methyl-3-oxo-decanoyl-ACP in the cytosol. 7-methyl-octanoyl-ACP:malonyl-[acyl-carrier-protein] C-acyltransferase (decarboxylating) (EC 2.3.1.0), encoded by (1590_._192_._peg_._1510 or 1590_._192_._peg_._525) and 1590_._192_._peg_._1514.
- NADPH + H+ + 9-methyl-3-oxo-decanoyl-ACP → NADP + 9-methyl-3-hydroxy-decanoyl-ACP in the cytosol. 9-methyl-3-oxo-decanoyl-ACP:NADP+ oxidoreductase (EC 1.1.1.0), no gene assigned.
- 9-methyl-3-hydroxy-decanoyl-ACP → H2O + 9-methyl-trans-dec-2-enoyl-ACP in the cytosol. 9-methyl-3-hydroxy-decanoyl-ACP hydro-lyase (EC 4.2.1.0), no gene assigned.
- NADH + H+ + 9-methyl-trans-dec-2-enoyl-ACP → NAD + 9-methyl-decanoyl-ACP in the cytosol. 9-methyl-trans-dec-2-enoyl-ACP:NAD+ oxidoreductase (A-specific) (EC 1.3.1.0), encoded by 1590_._192_._peg_._1520.
- Malonyl-acyl-carrierprotein- + 9-methyl-decanoyl-ACP → CO2 + ACP + 11-methyl-3-oxo-dodecanoyl-ACP in the cytosol. 9-methyl-decanoyl-ACP:malonyl-[acyl-carrier-protein] C-acyltransferase (decarboxylating) (EC 2.3.1.0), encoded by (1590_._192_._peg_._1510 or 1590_._192_._peg_._525) and 1590_._192_._peg_._1514.
- NADPH + H+ + 11-methyl-3-oxo-dodecanoyl-ACP → NADP + 11-methyl-3-hydroxy-dodecanoyl-ACP in the cytosol. 11-methyl-3-oxo-dodecanoyl-ACP:NADP+ oxidoreductase (EC 1.1.1.0), no gene assigned.
- 11-methyl-3-hydroxy-dodecanoyl-ACP → H2O + 11-methyl-trans-dodec-2-enoyl-ACP in the cytosol. 11-methyl-3-hydroxy-dodecanoyl-ACP hydro-lyase (EC 4.2.1.0), no gene assigned.
- NADH + H+ + 11-methyl-trans-dodec-2-enoyl-ACP → NAD + 11-methyl-dodecanoyl-ACP in the cytosol. 11-methyl-trans-dodec-2-enoyl-ACP:NAD+ oxidoreductase (A-specific) (EC 1.3.1.0), encoded by 1590_._192_._peg_._1520.
- Malonyl-acyl-carrierprotein- + 11-methyl-dodecanoyl-ACP → CO2 + ACP + 13-methyl-3-oxo-tetra-decanoyl-ACP in the cytosol. 11-methyl-dodecanoyl-ACP:malonyl-[acyl-carrier-protein] C-acyltransferase (decarboxylating) (EC 2.3.1.0), encoded by (1590_._192_._peg_._1510 or 1590_._192_._peg_._525) and 1590_._192_._peg_._1514.
- NADPH + H+ + 13-methyl-3-oxo-tetra-decanoyl-ACP → NADP + 13-methyl-3-hydroxy-tetra-decanoyl-ACP in the cytosol. 13-methyl-3-oxo-tetra-decanoyl-ACP:NADP+ oxidoreductase (EC 1.1.1.0), no gene assigned.
- 13-methyl-3-hydroxy-tetra-decanoyl-ACP → H2O + 13-methyl-trans-tetra-dec-2-enoyl-ACP in the cytosol. 13-methyl-3-hydroxy-tetra-decanoyl-ACP hydro-lyase (EC 4.2.1.0), no gene assigned.
- NADH + H+ + 13-methyl-trans-tetra-dec-2-enoyl-ACP → NAD + 13-methyl-tetra-decanoyl-ACP in the cytosol. 13-methyl-trans-tetra-dec-2-enoyl-ACP:NAD+ oxidoreductase (A-specific) (EC 1.3.1.0), encoded by 1590_._192_._peg_._1520.
- Malonyl-acyl-carrierprotein- + 13-methyl-tetra-decanoyl-ACP → CO2 + ACP + 15-methyl-3-oxo-hexa-decanoyl-ACP in the cytosol. 13-methyl-tetra-decanoyl-ACP:malonyl-[acyl-carrier-protein] C-acyltransferase (decarboxylating) (EC 2.3.1.0), encoded by (1590_._192_._peg_._1510 or 1590_._192_._peg_._525) and 1590_._192_._peg_._1514.
- NADPH + H+ + 15-methyl-3-oxo-hexa-decanoyl-ACP → NADP + 15-methyl-3-hydroxy-hexa-decanoyl-ACP in the cytosol. 15-methyl-3-oxo-hexa-decanoyl-ACP:NADP+ oxidoreductase (EC 1.1.1.0), no gene assigned.
- 15-methyl-3-hydroxy-hexa-decanoyl-ACP → H2O + 15-methyl-trans-hexa-dec-2-enoyl-ACP in the cytosol. 15-methyl-3-hydroxy-hexa-decanoyl-ACP hydro-lyase (EC 4.2.1.0), no gene assigned.
- NADH + H+ + 15-methyl-trans-hexa-dec-2-enoyl-ACP → NAD + 15-methyl-hexa-decanoyl-ACP in the cytosol. 15-methyl-trans-hexa-dec-2-enoyl-ACP:NAD+ oxidoreductase (A-specific) (EC 1.3.1.0), encoded by 1590_._192_._peg_._1520.
- NADPH + H+ + 4-methyl-3-oxo-hexanoyl-ACP → NADP + 4-methyl-3-hydroxy-hexanoyl-ACP in the cytosol. 4-methyl-3-oxo-hexanoyl-ACP:NADP+ oxidoreductase (EC 1.1.1.0), no gene assigned.
- 4-methyl-3-hydroxy-hexanoyl-ACP → H2O + 4-methyl-trans-hex-2-enoyl-ACP in the cytosol. 4-methyl-3-hydroxy-hexanoyl-ACP hydro-lyase (EC 4.2.1.0), no gene assigned.
- NADH + H+ + 4-methyl-trans-hex-2-enoyl-ACP → NAD + 4-methyl-hexanoyl-ACP in the cytosol. 4-methyl-trans-hex-2-enoyl-ACP:NAD+ oxidoreductase (A-specific) (EC 1.3.1.0), encoded by 1590_._192_._peg_._1520.
- Malonyl-acyl-carrierprotein- + 4-methyl-hexanoyl-ACP → CO2 + ACP + 6-methyl-3-oxo-octanoyl-ACP in the cytosol. 4-methyl-hexanoyl-ACP:malonyl-[acyl-carrier-protein] C-acyltransferase (decarboxylating) (EC 2.3.1.0), encoded by (1590_._192_._peg_._1510 or 1590_._192_._peg_._525) and 1590_._192_._peg_._1514.
- NADPH + H+ + 6-methyl-3-oxo-octanoyl-ACP → NADP + 6-methyl-3-hydroxy-octanoyl-ACP in the cytosol. 6-methyl-3-oxo-octanoyl-ACP:NADP+ oxidoreductase (EC 1.1.1.0), no gene assigned.
- 6-methyl-3-hydroxy-octanoyl-ACP → H2O + 6-methyl-trans-oct-2-enoyl-ACP in the cytosol. 6-methyl-3-hydroxy-octanoyl-ACP hydro-lyase (EC 4.2.1.0), no gene assigned.
- NADH + H+ + 6-methyl-trans-oct-2-enoyl-ACP → NAD + 6-methyl-octanoyl-ACP in the cytosol. 6-methyl-trans-oct-2-enoyl-ACP:NAD+ oxidoreductase (A-specific) (EC 1.3.1.0), encoded by 1590_._192_._peg_._1520.
- Malonyl-acyl-carrierprotein- + 6-methyl-octanoyl-ACP → CO2 + ACP + 8-methyl-3-oxo-decanoyl-ACP in the cytosol. 6-methyl-octanoyl-ACP:malonyl-[acyl-carrier-protein] C-acyltransferase (decarboxylating) (EC 2.3.1.0), encoded by (1590_._192_._peg_._1510 or 1590_._192_._peg_._525) and 1590_._192_._peg_._1514.
- NADPH + H+ + 8-methyl-3-oxo-decanoyl-ACP → NADP + 8-methyl-3-hydroxy-decanoyl-ACP in the cytosol. 8-methyl-3-oxo-decanoyl-ACP:NADP+ oxidoreductase (EC 1.1.1.0), no gene assigned.
- 8-methyl-3-hydroxy-decanoyl-ACP → H2O + 8-methyl-trans-dec-2-enoyl-ACP in the cytosol. 8-methyl-3-hydroxy-decanoyl-ACP hydro-lyase (EC 4.2.1.0), no gene assigned.
- NADH + H+ + 8-methyl-trans-dec-2-enoyl-ACP → NAD + 8-methyl-decanoyl-ACP in the cytosol. 8-methyl-trans-dec-2-enoyl-ACP:NAD+ oxidoreductase (A-specific) (EC 1.3.1.0), encoded by 1590_._192_._peg_._1520.
- Malonyl-acyl-carrierprotein- + 8-methyl-decanoyl-ACP → CO2 + ACP + 10-methyl-3-oxo-dodecanoyl-ACP in the cytosol. 8-methyl-decanoyl-ACP:malonyl-[acyl-carrier-protein] C-acyltransferase (decarboxylating) (EC 2.3.1.0), encoded by (1590_._192_._peg_._1510 or 1590_._192_._peg_._525) and 1590_._192_._peg_._1514.
- NADPH + H+ + 10-methyl-3-oxo-dodecanoyl-ACP → NADP + 10-methyl-3-hydroxy-dodecanoyl-ACP in the cytosol. 10-methyl-3-oxo-dodecanoyl-ACP:NADP+ oxidoreductase (EC 1.1.1.0), no gene assigned.
- 10-methyl-3-hydroxy-dodecanoyl-ACP → H2O + 10-methyl-trans-dodec-2-enoyl-ACP in the cytosol. 10-methyl-3-hydroxy-dodecanoyl-ACP hydro-lyase (EC 4.2.1.0), no gene assigned.
- NADH + H+ + 10-methyl-trans-dodec-2-enoyl-ACP → NAD + 10-methyl-dodecanoyl-ACP in the cytosol. 10-methyl-trans-dodec-2-enoyl-ACP:NAD+ oxidoreductase (A-specific) (EC 1.3.1.0), encoded by 1590_._192_._peg_._1520.
- Malonyl-acyl-carrierprotein- + 10-methyl-dodecanoyl-ACP → CO2 + ACP + 12-methyl-3-oxo-tetra-decanoyl-ACP in the cytosol. 10-methyl-dodecanoyl-ACP:malonyl-[acyl-carrier-protein] C-acyltransferase (decarboxylating) (EC 2.3.1.0), encoded by (1590_._192_._peg_._1510 or 1590_._192_._peg_._525) and 1590_._192_._peg_._1514.
- NADPH + H+ + 12-methyl-3-oxo-tetra-decanoyl-ACP → NADP + 12-methyl-3-hydroxy-tetra-decanoyl-ACP in the cytosol. 12-methyl-3-oxo-tetra-decanoyl-ACP:NADP+ oxidoreductase (EC 1.1.1.0), no gene assigned.
- 12-methyl-3-hydroxy-tetra-decanoyl-ACP → H2O + 12-methyl-trans-tetra-dec-2-enoyl-ACP in the cytosol. 12-methyl-3-hydroxy-tetra-decanoyl-ACP hydro-lyase (EC 4.2.1.0), no gene assigned.
- NADH + H+ + 12-methyl-trans-tetra-dec-2-enoyl-ACP → NAD + 12-methyl-tetra-decanoyl-ACP in the cytosol. 12-methyl-trans-tetra-dec-2-enoyl-ACP:NAD+ oxidoreductase (A-specific) (EC 1.3.1.0), encoded by 1590_._192_._peg_._1520.